Transport, Inner Membrane in an organism or community that the file does not name (part 2 of 3)
Subsystem of SRR9220115.asm1 (Gibbons-Lab/2021_microbiome_course_data), a genome-scale metabolic model of an organism or community that the file does not name. It holds 404 reactions and 332 genes.
The model file names no subsystems; reactions are grouped by the subsystem or pathway that their identifiers have in BiGG, VMH, KEGG or MetaCyc, so a group may be only a fragment of its pathway.

148. D-galactose transport in via proton symport (periplasm) (GALt2pp)
   D-Galactose [periplasm] + H+ [periplasm] → D-Galactose [cytosol] + H+ [cytosol]
   Genes: k141_156_30
   Rhea 29019, 29020; MetaNetX MNXR100026

149. D-Glucosamine 6-phosphate transport via phosphate antiport (periplasm) (GAM6Pt6_2pp)
   D-Glucosamine 6-phosphate [periplasm] + 2 Phosphate [cytosol] → D-Glucosamine 6-phosphate [cytosol] + 2 Phosphate [periplasm]
   Genes: k141_245_21
   MetaNetX MNXR100032

150. D-gluconate transport via proton symport, reversible (periplasm) (GLCNt2rpp)
   D-Gluconate [periplasm] + H+ [periplasm] → D-Gluconate [cytosol] + H+ [cytosol]
   Genes: k141_14_11 or k141_150_73 or k141_150_96
   Rhea 28831, 28832; MetaNetX MNXR100209

151. D-glucarate transport via proton symport, reversible (periplasm) (GLCRt2rpp)
   D-Glucarate [periplasm] + H+ [periplasm] → D-Glucarate [cytosol] + H+ [cytosol]
   Genes: k141_220_29 or k141_261_87 or k141_32_8 or k141_79_61
   MetaNetX MNXR100221

152. D-glucuronate transport via proton symport, reversible (periplasm) (GLCURt2rpp)
   D-Glucuronate [periplasm] + H+ [periplasm] → D-Glucuronate [cytosol] + H+ [cytosol]
   Genes: k141_101_11 or k141_247_5 or (k141_156_15 and k141_156_17)
   Rhea 28955, 28956; MetaNetX MNXR100234

153. D-glucose transport via ABC system (periplasm) (GLCabcpp), EC 3.6.3.17
   ATP [cytosol] + D-Glucose [periplasm] + H2O [cytosol] → ADP [cytosol] + D-Glucose [cytosol] + H+ [cytosol] + Phosphate [cytosol]
   Genes: (k141_150_108 and k141_150_109) or (k141_214_15 and k141_214_16 and k141_214_17)
   MetaNetX MNXR100236

154. D-glucose transport in via proton symport (periplasm) (GLCt2pp)
   D-Glucose [periplasm] + H+ [periplasm] → D-Glucose [cytosol] + H+ [cytosol]
   Genes: k141_156_30 or k141_283_40
   MetaNetX MNXR100238

155. L-glutamine transport via ABC system (periplasm) (GLNabcpp), EC 3.6.3.21
   ATP [cytosol] + L-Glutamine [periplasm] + H2O [cytosol] → ADP [cytosol] + L-Glutamine [cytosol] + H+ [cytosol] + Phosphate [cytosol]
   Genes: (k141_21_1 and k141_280_14) or (k141_191_71 and k141_191_72 and k141_191_73)
   Rhea 29895, 29896; MetaNetX MNXR100258

156. L-glutamate transport via ABC system (periplasm) (GLUabcpp), EC 3.6.3.21
   ATP [cytosol] + L-Glutamate [periplasm] + H2O [cytosol] → ADP [cytosol] + L-Glutamate [cytosol] + H+ [cytosol] + Phosphate [cytosol]
   Genes: (k141_21_1 and k141_21_2 and k141_21_3 and k141_21_4) or (k141_260_16 and k141_260_17 and k141_260_18 and k141_260_19)
   Rhea 29035, 29036; MetaNetX MNXR100299

157. 4-aminobutyrate/glutamate antiport (periplasm) (GLUABUTt7pp)
   4-Aminobutanoate [cytosol] + L-Glutamate [periplasm] ⇌ 4-Aminobutanoate [periplasm] + L-Glutamate [cytosol]
   Genes: k141_55_2
   Rhea 28919, 28920; MetaNetX MNXR100276

158. 4-aminobutyrate transport in via proton symport (periplasm) (ABUTt2pp)
   4-Aminobutanoate [periplasm] + H+ [periplasm] → 4-Aminobutanoate [cytosol] + H+ [cytosol]
   Genes: k141_34_6
   Rhea 28915, 28916; MetaNetX MNXR94994

159. L-glutamate transport via proton symport, reversible (periplasm) (GLUt2rpp)
   L-Glutamate [periplasm] + H+ [periplasm] → L-Glutamate [cytosol] + H+ [cytosol]
   Genes: k141_156_15 or k141_31_127
   MetaNetX MNXR100300

160. Na+/glutamate symport (periplasm) (GLUt4pp)
   L-Glutamate [periplasm] + Sodium [periplasm] → L-Glutamate [cytosol] + Sodium [cytosol]
   Genes: k141_156_15 or k141_250_50
   Rhea 29031, 29032; MetaNetX MNXR100285

161. Glyceraldehyde facilitated diffusion (periplasm) (GLYALDtpp)
   D-Glyceraldehyde [periplasm] ⇌ D-Glyceraldehyde [cytosol]
   Genes: k141_101_29
   MetaNetX MNXR100311

162. Glycine betaine transport via ABC system (periplasm) (GLYBabcpp)
   ATP [cytosol] + Glycine betaine [periplasm] + H2O [cytosol] → ADP [cytosol] + Glycine betaine [cytosol] + H+ [cytosol] + Phosphate [cytosol]
   Genes: (k141_34_22 and k141_34_23) or (k141_87_13 and k141_87_14) or (k141_34_22 and k141_34_23 and k141_34_24) or (k141_87_13 and k141_87_14 and k141_87_15) or (k141_87_13 and k141_87_14 and k141_87_15 and k141_87_16)
   Rhea 32783, 32784; MetaNetX MNXR100314

163. Glycine betaine transport via proton symport (periplasm) (GLYBt2pp)
   Glycine betaine [periplasm] + H+ [periplasm] → Glycine betaine [cytosol] + H+ [cytosol]
   Genes: k141_31_90 or k141_63_109
   MetaNetX MNXR100315

164. Betaine transport  sodium symport (GLYBti4pp)
   Glycine betaine [periplasm] + Sodium [periplasm] → Glycine betaine [cytosol] + Sodium [cytosol]
   Genes: k141_203_2

165. Sn-Glycerol 2-phosphate transport via ABC system (periplasm) (GLYC2Pabcpp)
   ATP [cytosol] + Glycerol 2-phosphate [periplasm] + H2O [cytosol] → ADP [cytosol] + Glycerol 2-phosphate [cytosol] + H+ [cytosol] + Phosphate [cytosol]
   Genes: k141_150_108 and k141_150_109 and k141_150_110 and k141_150_111
   Rhea 34759, 34760; MetaNetX MNXR100318

166. Sn-Glycerol 3-phosphate transport via ABC system (periplasm) (GLYC3Pabcpp), EC 3.6.3.20
   ATP [cytosol] + Glycerol 3-phosphate [periplasm] + H2O [cytosol] → ADP [cytosol] + Glycerol 3-phosphate [cytosol] + H+ [cytosol] + Phosphate [cytosol]
   Genes: k141_150_108 and k141_150_109 and k141_150_110 and k141_150_111
   Rhea 21668, 21669; MetaNetX MNXR100320

167. Glycerol-3-phosphate : phosphate antiporter (periplasm) (GLYC3Pt6pp)
   Glycerol 3-phosphate [periplasm] + Phosphate [cytosol] → Glycerol 3-phosphate [cytosol] + Phosphate [periplasm]
   Genes: k141_79_54
   Rhea 29015, 29016; MetaNetX MNXR100321

168. D-glycerate transport via proton symport, reversible (periplasm) (GLYCAt2rpp)
   (R)-Glycerate [periplasm] + H+ [periplasm] → (R)-Glycerate [cytosol] + H+ [cytosol]
   Genes: k141_220_29 or k141_261_87
   MetaNetX MNXR100322

169. Glycolate transport via proton symport, reversible (periplasm) (GLYCLTt2rpp)
   Glycolate [periplasm] + H+ [periplasm] → Glycolate [cytosol] + H+ [cytosol]
   Genes: k141_250_2 or k141_60_40
   Rhea 29411, 29412; MetaNetX MNXR100334

170. Glycolate transport via sodium symport (periplasm) (GLYCLTt4pp)
   Glycolate [periplasm] + Sodium [periplasm] → Glycolate [cytosol] + Sodium [cytosol]
   Genes: k141_31_137
   MetaNetX MNXR100335

171. Glycerol transport via channel (periplasm) (GLYCtpp)
   Glycerol [cytosol] ⇌ Glycerol [periplasm]
   Genes: k141_101_29 (can also be spontaneous)
   Rhea 29675, 29676; MetaNetX MNXR100343

172. Guanine transport in via proton symport (periplasm) (GUAt2pp)
   Guanine [periplasm] + H+ [periplasm] → Guanine [cytosol] + H+ [cytosol]
   Genes: k141_245_19 or k141_24_33 or k141_250_51
   MetaNetX MNXR100466

173. Guanine transport via diffusion (periplasm) (GUAtpp)
   Guanine [periplasm] ⇌ Guanine [cytosol]
   Genes: k141_250_51 or k141_45_1
   MetaNetX MNXR100465

174. H2O transport via diffusion (periplasm) (H2Otpp)
   H2O [periplasm] ⇌ H2O [cytosol]
   Genes: k141_159_1 (can also be spontaneous)
   Rhea 29667, 29668; MetaNetX MNXR98641

175. H2s transport (periplasm) (H2St1pp)
   Hydrogen sulfide [cytosol] → Hydrogen sulfide [periplasm]
   Genes: none (spontaneous)
   MetaNetX MNXR100494

176. Hydrogen transport diffusion (periplasm) (H2tpp)
   Hydrogen [periplasm] ⇌ Hydrogen [cytosol]
   Genes: (k141_229_153 and k141_99_7) (can also be spontaneous)
   MetaNetX MNXR100495

177. S 3 Hydroxyacetylthio acid transport diffusion C40   periplasm (HAT40tpp)
   3 Hydroxy 4 acetylthiobutanoic acid [periplasm] ⇌ 3 Hydroxy 4 acetylthiobutanoic acid [cytosol]

178. 3-hydroxycinnamic acid transport via proton symport, reversible (periplasm) (HCINNMt2rpp)
   3-hydroxycinnamic acid [periplasm] + H+ [periplasm] → 3-hydroxycinnamic acid [cytosol] + H+ [cytosol]
   Genes: k141_239_12
   MetaNetX MNXR100570

179. Hexanoate transport via proton symport, reversible (periplasm) (HEXt2rpp)
   H+ [periplasm] + Hexanoate (n-C6:0) [periplasm] → H+ [cytosol] + Hexanoate (n-C6:0) [cytosol]
   Genes: k141_79_33
   MetaNetX MNXR100622

180. L-histidine transport via ABC system (periplasm) (HISabcpp), EC 3.6.3.21
   ATP [cytosol] + H2O [cytosol] + L-Histidine [periplasm] → ADP [cytosol] + H+ [cytosol] + L-Histidine [cytosol] + Phosphate [cytosol]
   Genes: (k141_150_113 and k141_150_114 and k141_150_115) or (k141_21_1 and k141_21_2 and k141_21_3 and k141_21_4) or (k141_99_32 and k141_99_33 and k141_99_34 and k141_99_35)
   Rhea 29891, 29892; MetaNetX MNXR100644

181. L-histidine reversible transport via proton symport (periplasm) (HISt2rpp)
   H+ [periplasm] + L-Histidine [periplasm] → H+ [cytosol] + L-Histidine [cytosol]
   Genes: k141_150_132 or k141_300_2
   Rhea 37047, 37048; MetaNetX MNXR100645

182. L-homoserineserine efflux via proton symport (HOMt2pp)
   H+ [periplasm] + L-Homoserine [cytosol] → H+ [cytosol] + L-Homoserine [periplasm]
   Genes: k141_191_69 or k141_67_56
   Rhea 29003, 29004; MetaNetX MNXR100676

183. 3-(3-hydroxyphenyl)propionate transport via proton symport, reversible (periplasm) (HPPPNt2rpp)
   3-(3-hydroxy-phenyl)propionate [periplasm] + H+ [periplasm] → 3-(3-hydroxy-phenyl)propionate [cytosol] + H+ [cytosol]
   Genes: k141_239_12
   Rhea 28907, 28908; MetaNetX MNXR100696

184. Hypoxanthine transport in via proton symport (periplasm) (HXANt2pp)
   H+ [periplasm] + Hypoxanthine [periplasm] → H+ [cytosol] + Hypoxanthine [cytosol]
   Genes: k141_245_19 or k141_24_33
   MetaNetX MNXR100748

185. Hypoxanthine transport (periplasm) (HYXNtpp)
   Hypoxanthine [periplasm] ⇌ Hypoxanthine [cytosol]
   Genes: k141_45_1
   MetaNetX MNXR100749

186. Citrate transport via sodium symport  periplasm (ICITt4pp)
   Isocitrate [periplasm] + Sodium [periplasm] → Isocitrate [cytosol] + Sodium [cytosol]
   Genes: k141_67_73

187. Isocitrate transport in via proton symport (ICITt_kt)
   H+ [periplasm] + Isocitrate [periplasm] → H+ [cytosol] + Isocitrate [cytosol]
   Genes: k141_16_11
   MetaNetX MNXR100787

188. Isocitrate transport periplasm (ICITtupp)
   Isocitrate [periplasm] → Isocitrate [cytosol]
   Genes: k141_67_73
   MetaNetX MNXR100788

189. L-idonate transport via proton symport, reversible (periplasm) (IDONt2rpp), EC 3.6.3
   H+ [periplasm] + L-Idonate [periplasm] → H+ [cytosol] + L-Idonate [cytosol]
   Genes: k141_150_73
   Rhea 29571, 29572; MetaNetX MNXR100803

190. Indole transport via proton symport, irreversible (periplasm) (INDOLEt2pp)
   H+ [periplasm] + Indole [periplasm] → H+ [cytosol] + Indole [cytosol]
   Genes: k141_267_17 or (k141_107_2 and k141_267_18) or (k141_107_2 and k141_68_41) or (k141_267_17 and k141_98_19) or (k141_107_1 and k141_107_2 and k141_68_41)
   Rhea 29227, 29228; MetaNetX MNXR100835

191. Indole transport via proton symport, reversible (periplasm) (INDOLEt2rpp)
   H+ [periplasm] + Indole [periplasm] → H+ [cytosol] + Indole [cytosol]
   Genes: k141_81_60
   Rhea 29227, 29228; MetaNetX MNXR100835

192. Na+/myo-inositol symporter (periplasm) (INOSTt4pp)
   Myo-Inositol [periplasm] + Sodium [periplasm] → Myo-Inositol [cytosol] + Sodium [cytosol]
   Genes: k141_245_37
   MetaNetX MNXR100840

193. Isethionate transport via ABC system (periplasm) (ISETACabcpp)
   ATP [cytosol] + H2O [cytosol] + Isethionic acid [periplasm] → ADP [cytosol] + H+ [cytosol] + Isethionic acid [cytosol] + Phosphate [cytosol]
   Genes: k141_22_28 or k141_239_21 or (k141_22_25 and k141_22_28) or (k141_239_21 and k141_239_22) or (k141_22_25 and k141_22_26 and k141_22_28) or (k141_239_20 and k141_239_21 and k141_239_22)
   MetaNetX MNXR100880

194. L-alanyl-D-glutamate transport in via proton symport (periplasm) (LALADGLUtpp)
   L-alanine-D-glutamate [periplasm] + H+ [periplasm] → L-alanine-D-glutamate [cytosol] + H+ [cytosol]
   Genes: k141_150_161 or k141_243_62 or k141_260_54 or k141_31_70
   Rhea 35123, 35124; MetaNetX MNXR101004

195. L-alanyl-L-glutamate transport in via proton symport (periplasm) (LALALGLUtpp)
   L-alanine-L-glutamate [periplasm] + H+ [periplasm] → L-alanine-L-glutamate [cytosol] + H+ [cytosol]
   Genes: k141_150_161 or k141_243_62 or k141_260_54 or k141_31_70
   Rhea 35131, 35132; MetaNetX MNXR101006

196. Lipoate transport via proton symport (periplasm) (LIPOt2pp)
   H+ [periplasm] + Lipoate [periplasm] → H+ [cytosol] + Lipoate [cytosol]
   MetaNetX MNXR101091

197. L-Lyxose transport via proton symport (periplasm) (LYXt2pp)
   H+ [periplasm] + L-Lyxose [periplasm] → H+ [cytosol] + L-Lyxose [cytosol]
   Genes: k141_101_8
   MetaNetX MNXR101271

198. L-lactate reversible transport via proton symport (periplasm) (L_LACt2rpp)
   H+ [periplasm] + L-Lactate [periplasm] → H+ [cytosol] + L-Lactate [cytosol]
   Genes: k141_250_2 or k141_60_40
   Rhea 29415, 29416; MetaNetX MNXR101277

199. D-Malate transport via proton symport (2 H) (periplasm) (MALDt2_2pp)
   2 H+ [periplasm] + D-Malate [periplasm] → 2 H+ [cytosol] + D-Malate [cytosol]
   Genes: k141_291_8
   Rhea 28715, 28716; MetaNetX MNXR101340

200. Maltohexaose transport via ABC system (periplasm) (MALTHXabcpp)
   ATP [cytosol] + H2O [cytosol] + Maltohexaose [periplasm] → ADP [cytosol] + H+ [cytosol] + Maltohexaose [cytosol] + Phosphate [cytosol]
   Genes: k141_248_10 and k141_248_11 and k141_248_8 and k141_248_9
   MetaNetX MNXR101353

201. Maltopentaose transport via ABC system (periplasm) (MALTPTabcpp)
   ATP [cytosol] + H2O [cytosol] + Maltopentaose [periplasm] → ADP [cytosol] + H+ [cytosol] + Maltopentaose [cytosol] + Phosphate [cytosol]
   Genes: k141_248_10 and k141_248_11 and k141_248_8 and k141_248_9
   MetaNetX MNXR101355

202. Maltotriose transport via ABC system (periplasm) (MALTTRabcpp), EC 3.6.3
   ATP [cytosol] + H2O [cytosol] + Maltotriose [periplasm] → ADP [cytosol] + H+ [cytosol] + Maltotriose [cytosol] + Phosphate [cytosol]
   Genes: k141_248_10 and k141_248_11 and k141_248_8 and k141_248_9
   MetaNetX MNXR101358

203. Maltotetraose transport via ABC system (periplasm) (MALTTTRabcpp), EC 3.6.3
   ATP [cytosol] + H2O [cytosol] + Maltotetraose [periplasm] → ADP [cytosol] + H+ [cytosol] + Maltotetraose [cytosol] + Phosphate [cytosol]
   Genes: k141_248_10 and k141_248_11 and k141_248_8 and k141_248_9
   MetaNetX MNXR101360

204. Maltose transport via ABC system (periplasm) (MALTabcpp), EC 3.6.3.19
   ATP [cytosol] + H2O [cytosol] + Maltose [periplasm] → ADP [cytosol] + H+ [cytosol] + Maltose [cytosol] + Phosphate [cytosol]
   Genes: k141_248_10 and k141_248_11 and k141_248_8 and k141_248_9
   Rhea 22132, 22133; MetaNetX MNXR101362

205. Malate transport via proton symport (2 H) (periplasm) (MALt2_2pp)
   2 H+ [periplasm] + L-Malate [periplasm] → 2 H+ [cytosol] + L-Malate [cytosol]
   Genes: k141_291_8
   Rhea 29339, 29340; MetaNetX MNXR101370

206. Malate transport via proton symport (3 H) (periplasm) (MALt2_3pp)
   3 H+ [periplasm] + L-Malate [periplasm] → 3 H+ [cytosol] + L-Malate [cytosol]
   Genes: k141_31_63 or k141_31_78
   MetaNetX MNXR101371

207. Mannose-6-phosphate transport via phosphate antiport (periplasm) (MAN6Pt6_2pp)
   D-Mannose 6-phosphate [periplasm] + 2 Phosphate [cytosol] → D-Mannose 6-phosphate [cytosol] + 2 Phosphate [periplasm]
   Genes: k141_245_21
   MetaNetX MNXR101384

208. Methanol reversible transport via diffusion (periplasm) (MEOHtrpp)
   Methanol [periplasm] ⇌ Methanol [cytosol]
   Genes: none (spontaneous)
   Rhea 34871, 34872; MetaNetX MNXR101464

209. D-methionine transport via ABC system (periplasm) (METDabcpp)
   ATP [cytosol] + H2O [cytosol] + D-Methionine [periplasm] → ADP [cytosol] + H+ [cytosol] + D-Methionine [cytosol] + Phosphate [cytosol]
   Genes: (k141_95_14 and k141_95_15) or (k141_95_13 and k141_95_14 and k141_95_15)
   Rhea 29767, 29768; MetaNetX MNXR101472

210. 1-O-methyl-Beta-D-glucuronate transport via proton symport (periplasm) (METGLCURt2pp)
   H+ [periplasm] + 1-O-methyl-Beta-D-glucuronate [periplasm] → H+ [cytosol] + 1-O-methyl-Beta-D-glucuronate [cytosol]
   Genes: k141_243_82

211. L-methionine S-oxide transport via ABC system (periplasm) (METSOX1abcpp)
   ATP [cytosol] + H2O [cytosol] + L-Methionine Sulfoxide [periplasm] → ADP [cytosol] + H+ [cytosol] + L-Methionine Sulfoxide [cytosol] + Phosphate [cytosol]
   MetaNetX MNXR101482

212. L-methionine R-oxide transport via ABC system (periplasm) (METSOX2abcpp)
   ATP [cytosol] + H2O [cytosol] + L-methionine-R-sulfoxide [periplasm] → ADP [cytosol] + H+ [cytosol] + L-methionine-R-sulfoxide [cytosol] + Phosphate [cytosol]
   MetaNetX MNXR138592

213. Magnesium transport in via proton symport (periplasm) (MGt2pp)
   H+ [periplasm] + Magnesium [periplasm] → H+ [cytosol] + Magnesium [cytosol]
   Genes: k141_67_50
   MetaNetX MNXR101553

214. S-methylmethionine permease (periplasm) (MMETt2pp)
   H+ [periplasm] + S-Methyl-L-methionine [periplasm] → H+ [cytosol] + S-Methyl-L-methionine [cytosol]
   Genes: k141_214_24
   MetaNetX MNXR101658

215. Methanesulfonate transport via ABC system (periplasm) (MSO3abcpp)
   ATP [cytosol] + H2O [cytosol] + Methanesulfonate [periplasm] → ADP [cytosol] + H+ [cytosol] + Methanesulfonate [cytosol] + Phosphate [cytosol]
   Genes: k141_22_28 or k141_239_21 or (k141_22_25 and k141_22_28) or (k141_239_21 and k141_239_22) or (k141_22_25 and k141_22_26 and k141_22_28) or (k141_239_20 and k141_239_21 and k141_239_22)
   MetaNetX MNXR101741

216. Passive diffusion (M_XYLtpp)
   M-Xylene [periplasm] ⇌ M-Xylene [cytosol]
   MetaNetX MNXR101794

217. Nicotinic acid transport via proton symport  periplasm (NACt1pp)
   H+ [periplasm] + Nicotinate [periplasm] → H+ [cytosol] + Nicotinate [cytosol]
   Genes: k141_79_61
   MetaNetX MNXR101858

218. Ammonia transport out via proton antiport (NH4t3pp)
   H+ [periplasm] + Ammonium [cytosol] → H+ [cytosol] + Ammonium [periplasm]
   Genes: k141_17_25

219. NMN permease (periplasm) (NMNPtpp)
   NMN [periplasm] → NMN [cytosol]
   Genes: k141_191_131
   Rhea 28482, 28483; MetaNetX MNXR101972

220. Nitrate transport via ABC system (periplasm) (NO3abcpp), EC 3.6.3.26
   ATP [cytosol] + H2O [cytosol] + Nitrate [periplasm] → ADP [cytosol] + H+ [cytosol] + Nitrate [cytosol] + Phosphate [cytosol]
   Genes: k141_22_25 or (k141_22_26 and k141_239_21) or (k141_239_21 and k141_239_22)
   Rhea 13181, 13182; MetaNetX MNXR101991

221. Nitrate transport in via proton symport (periplasm) (NO3t2pp)
   H+ [periplasm] + Nitrate [periplasm] → H+ [cytosol] + Nitrate [cytosol]
   Genes: k141_76_5
   MetaNetX MNXR101993

222. Oxaloacetate transport via proton symport 2 H  periplasm (OAAt2_2pp)
   2 H+ [periplasm] + Oxaloacetate [periplasm] → 2 H+ [cytosol] + Oxaloacetate [cytosol]
   Genes: k141_291_8
   MetaNetX MNXR102101

223. Orotate transport via proton symport (2 H) (periplasm) (OROTt2_2pp)
   2 H+ [periplasm] + Orotate [periplasm] → 2 H+ [cytosol] + Orotate [cytosol]
   Genes: k141_291_8
   Rhea 29347, 29348; MetaNetX MNXR102229

224. Phosphatidate transport via ABC system (n-C12:0, periplasm) (PA120abcpp)
   ATP [cytosol] + H2O [cytosol] + 1,2-didodecanoyl-sn-glycerol 3-phosphate [cytosol] → ADP [cytosol] + H+ [cytosol] + 1,2-didodecanoyl-sn-glycerol 3-phosphate [periplasm] + Phosphate [cytosol]
   Genes: k141_22_6
   MetaNetX MNXR102304

225. Phosphatidate transport via ABC system (n-C14:0, periplasm) (PA140abcpp)
   ATP [cytosol] + H2O [cytosol] + 1,2-ditetradecanoyl-sn-glycerol 3-phosphate [cytosol] → ADP [cytosol] + H+ [cytosol] + 1,2-ditetradecanoyl-sn-glycerol 3-phosphate [periplasm] + Phosphate [cytosol]
   Genes: k141_22_6
   MetaNetX MNXR102305

226. Phosphatidate transport via ABC system (n-C14:1, periplasm) (PA141abcpp)
   ATP [cytosol] + H2O [cytosol] + 1,2-ditetradec-7-enoyl-sn-glycerol 3-phosphate [cytosol] → ADP [cytosol] + H+ [cytosol] + 1,2-ditetradec-7-enoyl-sn-glycerol 3-phosphate [periplasm] + Phosphate [cytosol]
   Genes: k141_22_6
   MetaNetX MNXR102306

227. Phosphatidate transport via ABC system (n-C16:0, periplasm) (PA160abcpp)
   ATP [cytosol] + H2O [cytosol] + 1,2-dihexadecanoyl-sn-glycerol 3-phosphate [cytosol] → ADP [cytosol] + H+ [cytosol] + 1,2-dihexadecanoyl-sn-glycerol 3-phosphate [periplasm] + Phosphate [cytosol]
   Genes: k141_22_6
   MetaNetX MNXR102307

228. Phosphatidate transport via ABC system (n-C16:1, periplasm) (PA161abcpp)
   ATP [cytosol] + H2O [cytosol] + 1,2-dihexadec-9-enoyl-sn-glycerol 3-phosphate [cytosol] → ADP [cytosol] + H+ [cytosol] + 1,2-dihexadec-9-enoyl-sn-glycerol 3-phosphate [periplasm] + Phosphate [cytosol]
   Genes: k141_22_6
   MetaNetX MNXR102308

229. Phosphatidate transport via ABC system (n-C18:0, periplasm) (PA180abcpp)
   ATP [cytosol] + H2O [cytosol] + 1,2-dioctadecanoyl-sn-glycerol 3-phosphate [cytosol] → ADP [cytosol] + H+ [cytosol] + 1,2-dioctadecanoyl-sn-glycerol 3-phosphate [periplasm] + Phosphate [cytosol]
   Genes: k141_22_6
   MetaNetX MNXR102309

230. Phosphatidate transport via ABC system (n-C18:1, periplasm) (PA181abcpp)
   ATP [cytosol] + H2O [cytosol] + 1,2-dioctadec-11-enoyl-sn-glycerol 3-phosphate [cytosol] → ADP [cytosol] + H+ [cytosol] + 1,2-dioctadec-11-enoyl-sn-glycerol 3-phosphate [periplasm] + Phosphate [cytosol]
   Genes: k141_22_6
   MetaNetX MNXR102310

231. Phenylacetic acid transport via sodium symport MSF (PACt3)
   Sodium [periplasm] + Phenylacetic acid [periplasm] ⇌ Sodium [cytosol] + Phenylacetic acid [cytosol]
   Genes: k141_31_137
   MetaNetX MNXR102322

232. Phosphatidylethanolamine transport via ABC system (n-C12:0, periplasm) (PE120abcpp)
   ATP [cytosol] + H2O [cytosol] + Phosphatidylethanolamine (didodecanoyl, n-C12:0) [cytosol] → ADP [cytosol] + H+ [cytosol] + Phosphatidylethanolamine (didodecanoyl, n-C12:0) [periplasm] + Phosphate [cytosol]
   Genes: k141_22_6
   MetaNetX MNXR102441

233. Phosphatidylethanolamine transport via ABC system (n-C14:0, periplasm) (PE140abcpp)
   ATP [cytosol] + H2O [cytosol] + Phosphatidylethanolamine (ditetradecanoyl, n-C14:0) [cytosol] → ADP [cytosol] + H+ [cytosol] + Phosphatidylethanolamine (ditetradecanoyl, n-C14:0) [periplasm] + Phosphate [cytosol]
   Genes: k141_22_6
   MetaNetX MNXR102442

234. Phosphatidylethanolamine transport via ABC system (n-C14:1, periplasm) (PE141abcpp)
   ATP [cytosol] + H2O [cytosol] + Phosphatidylethanolamine (ditetradec-7-enoyl, n-C14:1) [cytosol] → ADP [cytosol] + H+ [cytosol] + Phosphatidylethanolamine (ditetradec-7-enoyl, n-C14:1) [periplasm] + Phosphate [cytosol]
   Genes: k141_22_6
   MetaNetX MNXR102443

235. Phosphatidylethanolamine transport via ABC system (n-C16:0, periplasm) (PE160abcpp)
   ATP [cytosol] + H2O [cytosol] + Phosphatidylethanolamine (dihexadecanoyl, n-C16:0) [cytosol] → ADP [cytosol] + H+ [cytosol] + Phosphatidylethanolamine (dihexadecanoyl, n-C16:0) [periplasm] + Phosphate [cytosol]
   Genes: k141_22_6
   MetaNetX MNXR102444

236. Phosphatidylethanolamine transport via ABC system (n-C16:1, periplasm) (PE161abcpp)
   ATP [cytosol] + H2O [cytosol] + Phosphatidylethanolamine (dihexadec-9enoyl, n-C16:1) [cytosol] → ADP [cytosol] + H+ [cytosol] + Phosphatidylethanolamine (dihexadec-9enoyl, n-C16:1) [periplasm] + Phosphate [cytosol]
   Genes: k141_22_6
   MetaNetX MNXR102445

237. Phosphatidylethanolamine transport via ABC system (n-C18:0, periplasm) (PE180abcpp)
   ATP [cytosol] + H2O [cytosol] + Phosphatidylethanolamine (dioctadecanoyl, n-C18:0) [cytosol] → ADP [cytosol] + H+ [cytosol] + Phosphatidylethanolamine (dioctadecanoyl, n-C18:0) [periplasm] + Phosphate [cytosol]
   Genes: k141_22_6
   MetaNetX MNXR102450

238. Phosphatidylethanolamine transport via ABC system (n-C18:1, periplasm) (PE181abcpp)
   ATP [cytosol] + H2O [cytosol] + Phosphatidylethanolamine (dioctadec-11-enoyl, n-C18:1) [cytosol] → ADP [cytosol] + H+ [cytosol] + Phosphatidylethanolamine (dioctadec-11-enoyl, n-C18:1) [periplasm] + Phosphate [cytosol]
   Genes: k141_22_6
   MetaNetX MNXR102459

239. Phosphoenolpyruvate phosphate antiporter periplasm (PEPt6pp)
   Phosphoenolpyruvate [periplasm] + Phosphate [cytosol] → Phosphoenolpyruvate [cytosol] + Phosphate [periplasm]
   Genes: k141_79_54
   MetaNetX MNXR102490

240. N-Acetyl-D-glucosamine transport via PEP:Pyr PTS  (periplasm) (ACGAptspp)
   N-Acetyl-D-glucosamine [periplasm] + Phosphoenolpyruvate [cytosol] → N-Acetyl-D-glucosamine 6-phosphate [cytosol] + Pyruvate [cytosol]
   Genes: (k141_260_33 and k141_272_13) or (k141_229_43 and k141_272_13 and k141_272_15) or (k141_260_33 and k141_272_13 and k141_272_14) or (k141_229_43 and k141_272_13 and k141_272_14 and k141_272_15)
   MetaNetX MNXR95253

241. N-acetyl-D-mannosamine transport via PTS  (periplasm) (ACMANAptspp)
   N-Acetyl-D-mannosamine [periplasm] + Phosphoenolpyruvate [cytosol] → N-Acetyl-D-mannosamine 6-phosphate [cytosol] + Pyruvate [cytosol]
   Genes: (k141_272_13 and k141_63_126 and k141_63_127 and k141_63_128) or (k141_272_13 and k141_272_14 and k141_63_126 and k141_63_127 and k141_63_128)
   MetaNetX MNXR95275

242. N-acetylmuramate transport via PEP:Pyr PTS (periplasm) (ACMUMptspp)
   N-Acetylmuramate [periplasm] + Phosphoenolpyruvate [cytosol] → N-acetylmuramate 6-phosphate [cytosol] + Pyruvate [cytosol]
   Genes: (k141_272_13 and k141_272_14 and k141_272_15) or (k141_272_13 and k141_272_14 and k141_272_15 and k141_272_26)
   MetaNetX MNXR95278

243. Arbutin transport via PEP:Pyr PTS (periplasm) (ARBTptspp)
   Arbutin [periplasm] + Phosphoenolpyruvate [cytosol] → Arbutin 6-phosphate [cytosol] + Pyruvate [cytosol]
   Genes: (k141_272_13 and k141_272_14 and k141_34_54) or (k141_272_13 and k141_272_14 and k141_34_55)
   Rhea 34943, 34944; MetaNetX MNXR95932

244. L-ascorbate transport via PEP:Pyr PTS (periplasm) (ASCBptspp)
   L-Ascorbate [periplasm] + Phosphoenolpyruvate [cytosol] → L-ascorbate-6-phosphate [cytosol] + Pyruvate [cytosol]
   Genes: (k141_272_13 and k141_272_14 and k141_31_10 and k141_31_9) or (k141_272_13 and k141_272_14 and k141_31_10 and k141_31_11 and k141_31_9)
   MetaNetX MNXR138069

245. Cellobiose transport via PEPPyr PTS (CELBpts)
   Cellobiose [extracellular space] + Phosphoenolpyruvate [cytosol] → 6-Phospho-beta-D-glucosyl-(1,4)-D-glucose [cytosol] + Pyruvate [cytosol]
   Genes: k141_272_14 or (k141_272_14 and k141_63_46) or (k141_272_13 and k141_272_14 and k141_34_54) or (k141_272_14 and k141_63_45 and k141_63_47) or (k141_272_14 and k141_63_45 and k141_63_46 and k141_63_47) or (k141_272_14 and k141_63_45 and k141_63_46 and k141_70_28) or (k141_272_14 and k141_63_46 and k141_63_47 and k141_70_26) or (k141_272_13 and k141_272_14 and k141_63_45 and k141_63_46 and k141_63_47)
   MetaNetX MNXR96586

246. Chitobiose transport via PEP:Pyr PTS (periplasm) (CHTBSptspp)
   N,N'-diacetylchitobiose [periplasm] + Phosphoenolpyruvate [cytosol] → Diacetylchitobiose-6-phosphate [cytosol] + Pyruvate [cytosol]
   Genes: k141_272_14 or (k141_272_13 and k141_272_14 and k141_63_45 and k141_63_46 and k141_63_47)
   MetaNetX MNXR138170

247. Fructose transport via PEP:Pyr PTS (f6p generating) (periplasm) (FRUpts2pp)
   D-Fructose [periplasm] + Phosphoenolpyruvate [cytosol] → D-Fructose 6-phosphate [cytosol] + Pyruvate [cytosol]
   Genes: (k141_272_13 and k141_63_126 and k141_63_127 and k141_63_128) or (k141_272_13 and k141_272_14 and k141_63_126 and k141_63_127 and k141_63_128)
   MetaNetX MNXR99662

248. D-fructose transport via PEP:Pyr PTS (periplasm) (FRUptspp)
   D-Fructose [periplasm] + Phosphoenolpyruvate [cytosol] → D-Fructose 1-phosphate [cytosol] + Pyruvate [cytosol]
   Genes: (k141_218_23 and k141_272_14) or (k141_218_21 and k141_218_23 and k141_272_13) or (k141_218_21 and k141_218_23 and k141_272_13 and k141_272_14)
   MetaNetX MNXR99661

249. Galactitol transport via PEP:Pyr PTS (periplasm) (GALTptspp)
   Galactitol [periplasm] + Phosphoenolpyruvate [cytosol] → Galactitol 1-phosphate [cytosol] + Pyruvate [cytosol]
   Genes: (k141_196_1 and k141_226_1 and k141_272_13 and k141_272_14) or (k141_196_1 and k141_196_2 and k141_226_1 and k141_272_13 and k141_272_14)
   MetaNetX MNXR100018

250. D-glucosamine transport via PEP:Pyr PTS (periplasm) (GAMptspp)
   D-Glucosamine [periplasm] + Phosphoenolpyruvate [cytosol] → D-Glucosamine 6-phosphate [cytosol] + Pyruvate [cytosol]
   Genes: (k141_272_13 and k141_63_126 and k141_63_127 and k141_63_128) or (k141_272_13 and k141_272_14 and k141_63_126 and k141_63_127 and k141_63_128)
   MetaNetX MNXR100034

251. D-glucose transport via PEP:Pyr PTS (periplasm) (GLCptspp)
   D-Glucose [periplasm] + Phosphoenolpyruvate [cytosol] → D-Glucose 6-phosphate [cytosol] + Pyruvate [cytosol]
   Genes: (k141_272_13 and k141_272_15) or (k141_229_43 and k141_272_13 and k141_272_15) or (k141_272_13 and k141_272_14 and k141_272_15) or (k141_229_43 and k141_272_13 and k141_272_14 and k141_272_15) or (k141_243_76 and k141_272_13 and k141_272_14 and k141_272_15) or (k141_272_13 and k141_63_126 and k141_63_127 and k141_63_128) or (k141_272_13 and k141_272_14 and k141_63_126 and k141_63_127 and k141_63_128)
   MetaNetX MNXR100237

252. Maltose transport via PEP:Pyr PTS (periplasm) (MALTptspp)
   Maltose [periplasm] + Phosphoenolpyruvate [cytosol] → Maltose 6'-phosphate [cytosol] + Pyruvate [cytosol]
   Genes: (k141_272_13 and k141_272_15) or (k141_272_13 and k141_272_14 and k141_272_15) or (k141_243_76 and k141_272_13 and k141_272_14 and k141_272_15)
   MetaNetX MNXR101363

253. 2-O-alpha-mannosyl-D-glycerate transport via PEP:Pyr PTS (periplasm) (MANGLYCptspp)
   2(alpha-D-Mannosyl)-D-glycerate [periplasm] + Phosphoenolpyruvate [cytosol] → 2(alpha-D-Mannosyl-6-phosphate)-D-glycerate [cytosol] + Pyruvate [cytosol]
   Genes: k141_218_23 and k141_272_13 and k141_272_14
   MetaNetX MNXR101394

254. D-mannose transport via PEP:Pyr PTS (periplasm) (MANptspp)
   D-Mannose [periplasm] + Phosphoenolpyruvate [cytosol] → D-Mannose 6-phosphate [cytosol] + Pyruvate [cytosol]
   Genes: (k141_272_13 and k141_63_126 and k141_63_127 and k141_63_128) or (k141_272_13 and k141_272_14 and k141_63_126 and k141_63_127 and k141_63_128)
   MetaNetX MNXR101401

255. Mannitol transport via PEP:Pyr PTS (periplasm) (MNLptspp)
   D-Mannitol [periplasm] + Phosphoenolpyruvate [cytosol] → D-Mannitol 1-phosphate [cytosol] + Pyruvate [cytosol]
   Genes: (k141_256_5 and k141_272_13) or (k141_256_5 and k141_272_13 and k141_272_14) or (k141_219_15 and k141_219_16 and k141_272_13 and k141_272_14) or (k141_272_13 and k141_272_14 and k141_34_41 and k141_34_42 and k141_34_43)
   MetaNetX MNXR101677

256. D-sorbitol transport via PEP:Pyr PTS (periplasm) (SBTptspp)
   Phosphoenolpyruvate [cytosol] + D-Sorbitol [periplasm] → Pyruvate [cytosol] + D-Sorbitol 6-phosphate [cytosol]
   Genes: k141_272_13 and k141_272_14 and k141_34_41 and k141_34_42 and k141_34_43
   MetaNetX MNXR104290

257. Sucrose transport via PEP:Pyr  (periplasm) (SUCptspp)
   Phosphoenolpyruvate [cytosol] + Sucrose [periplasm] → Pyruvate [cytosol] + Sucrose 6-phosphate [cytosol]
   Genes: k141_213_11 or (k141_272_13 and k141_272_14 and k141_272_15) or (k141_272_13 and k141_272_14 and k141_272_15 and k141_272_26)
   MetaNetX MNXR104643

258. D Tagatose transport via PEPPyr PTS periplasm (TAGptspp)
   Phosphoenolpyruvate [cytosol] + D-Tagatose [periplasm] → Pyruvate [cytosol] + D-Tagatose-1-phosphate [cytosol]
   Genes: k141_218_21 and k141_218_23 and k141_272_14
   MetaNetX MNXR104711

259. Trehalose transport via PEP:Pyr PTS (periplasm) (TREptspp), EC 2.7.1.69
   Phosphoenolpyruvate [cytosol] + Trehalose [periplasm] → Pyruvate [cytosol] + Alpha,alpha'-Trehalose 6-phosphate [cytosol]
   Genes: k141_245_40 or (k141_213_11 and k141_272_13 and k141_272_15) or (k141_272_13 and k141_272_14 and k141_272_15) or (k141_213_11 and k141_272_13 and k141_272_14 and k141_272_15)
   MetaNetX MNXR104931

260. Phosphatidylglycerol transport via ABC system (n-C12:0, periplasm) (PG120abcpp)
   ATP [cytosol] + H2O [cytosol] + Phosphatidylglycerol (didodecanoyl, n-C12:0) [cytosol] → ADP [cytosol] + H+ [cytosol] + Phosphatidylglycerol (didodecanoyl, n-C12:0) [periplasm] + Phosphate [cytosol]
   Genes: k141_22_6
   MetaNetX MNXR102516

261. Phosphatidylglycerol transport via ABC system (n-C14:0, periplasm) (PG140abcpp)
   ATP [cytosol] + H2O [cytosol] + Phosphatidylglycerol (ditetradecanoyl, n-C14:0) [cytosol] → ADP [cytosol] + H+ [cytosol] + Phosphatidylglycerol (ditetradecanoyl, n-C14:0) [periplasm] + Phosphate [cytosol]
   Genes: k141_22_6
   MetaNetX MNXR102517

262. Phosphatidylglycerol transport via ABC system (n-C14:1, periplasm) (PG141abcpp)
   ATP [cytosol] + H2O [cytosol] + Phosphatidylglycerol (ditetradec-7-enoyl, n-C14:1) [cytosol] → ADP [cytosol] + H+ [cytosol] + Phosphatidylglycerol (ditetradec-7-enoyl, n-C14:1) [periplasm] + Phosphate [cytosol]
   Genes: k141_22_6
   MetaNetX MNXR102518

263. Phosphatidylglycerol transport via ABC system (n-C16:0, periplasm) (PG160abcpp)
   ATP [cytosol] + H2O [cytosol] + Phosphatidylglycerol (dihexadecanoyl, n-C16:0) [cytosol] → ADP [cytosol] + H+ [cytosol] + Phosphatidylglycerol (dihexadecanoyl, n-C16:0) [periplasm] + Phosphate [cytosol]
   Genes: k141_22_6
   MetaNetX MNXR102519

264. Phosphatidylglycerol transport via ABC system (n-C16:1, periplasm) (PG161abcpp)
   ATP [cytosol] + H2O [cytosol] + Phosphatidylglycerol (dihexadec-9-enoyl, n-C16:1) [cytosol] → ADP [cytosol] + H+ [cytosol] + Phosphatidylglycerol (dihexadec-9-enoyl, n-C16:1) [periplasm] + Phosphate [cytosol]
   Genes: k141_22_6
   MetaNetX MNXR102520

265. Phosphatidylglycerol transport via ABC system (n-C18:0, periplasm) (PG180abcpp)
   ATP [cytosol] + H2O [cytosol] + Phosphatidylglycerol (dioctadecanoyl, n-C18:0) [cytosol] → ADP [cytosol] + H+ [cytosol] + Phosphatidylglycerol (dioctadecanoyl, n-C18:0) [periplasm] + Phosphate [cytosol]
   Genes: k141_22_6
   MetaNetX MNXR102521

266. Phosphatidylglycerol transport via ABC system (n-C18:1, periplasm) (PG181abcpp)
   ATP [cytosol] + H2O [cytosol] + Phosphatidylglycerol (dioctadec-11-enoyl, n-C18:1) [cytosol] → ADP [cytosol] + H+ [cytosol] + Phosphatidylglycerol (dioctadec-11-enoyl, n-C18:1) [periplasm] + Phosphate [cytosol]
   Genes: k141_22_6
   MetaNetX MNXR102524

267. Phosphatidylglycerophosphate transport via ABC system (n-C12:0, periplasm) (PGP120abcpp)
   ATP [cytosol] + H2O [cytosol] + Phosphatidylglycerophosphate (didodecanoyl, n-C12:0) [cytosol] → ADP [cytosol] + H+ [cytosol] + Phosphatidylglycerophosphate (didodecanoyl, n-C12:0) [periplasm] + Phosphate [cytosol]
   Genes: k141_22_6
   MetaNetX MNXR102550

268. Phosphatidylglycerophosphate transport via ABC system (n-C14:0, periplasm) (PGP140abcpp)
   ATP [cytosol] + H2O [cytosol] + Phosphatidylglycerophosphate (ditetradecanoyl, n-C14:0) [cytosol] → ADP [cytosol] + H+ [cytosol] + Phosphatidylglycerophosphate (ditetradecanoyl, n-C14:0) [periplasm] + Phosphate [cytosol]
   Genes: k141_22_6
   MetaNetX MNXR102551

269. Phosphatidylglycerophosphate transport via ABC system (n-C14:1, periplasm) (PGP141abcpp)
   ATP [cytosol] + H2O [cytosol] + Phosphatidylglycerophosphate (ditetradec-7-enoyl, n-C14:1) [cytosol] → ADP [cytosol] + H+ [cytosol] + Phosphatidylglycerophosphate (ditetradec-7-enoyl, n-C14:1) [periplasm] + Phosphate [cytosol]
   Genes: k141_22_6
   MetaNetX MNXR102552